Citric Acid Cycle in Kocuria indica NIO 1021
Subsystem of EMBL GEMs Kocuria indica NIO 1021, a genome-scale metabolic model of Kocuria indica NIO 1021. It holds 14 reactions and 17 genes.
The model file names no subsystems; reactions are grouped by the subsystem or pathway that their identifiers have in BiGG, VMH, KEGG or MetaCyc, so a group may be only a fragment of its pathway.

reaction | equation | compartment | EC | gene rule | PMID
AKGDb: Oxoglutarate dehydrogenase (dihydrolipoamide S-succinyltransferase) | CoA + S Succinyldihydrolipoamide => Succinyl-CoA + Dihydrolipoamide | cytosol | 2.3.1.61 | WP_085105946.1 | -
SUCOAS: Succinyl-CoA synthetase (ADP-forming) | ATP + CoA + Succinate <=> ADP + Phosphate + Succinyl-CoA | cytosol | 6.2.1.5 | WP_064847200.1 and WP_085107038.1 | -
FRD3: Fumarate reductase | 2-Demethylmenaquinol 8 + Fumarate => 2-Demethylmenaquinone 8 + Succinate | cytosol | 1.3.99.1 | WP_035963740.1 and WP_064847180.1 and WP_064847181.1 and WP_082943437.1 | -
FUM: Fumarase | Fumarate + H2O <=> L-Malate | cytosol | 4.2.1.2 | WP_085106973.1 | -
MDH: Malate dehydrogenase | L-Malate + NAD+ <=> H+ + NADH + Oxaloacetate | cytosol | 1.1.1.37 | WP_085106243.1 or WP_085107132.1 | -
CS: Citrate synthase | Acetyl-CoA + H2O + Oxaloacetate => Citrate + CoA + H+ | cytosol | 2.3.3.3 | WP_064846064.1 or WP_085105869.1 | -
ACONT: Aconitase | Citrate <=> Isocitrate | cytosol | 4.2.1.3 | WP_085105966.1 | -
ICDHyr: Isocitrate dehydrogenase (NADP) | Isocitrate + NADP+ <=> 2-Oxoglutarate + CO2 + NADPH | cytosol | 1.1.1.42 | WP_085107134.1 | -
OXGDC: 2 oxoglutarate decarboxylase | 2-Oxoglutarate + H+ => CO2 + Succinic semialdehyde | cytosol | 4.1.1.71 | WP_085106366.1 | -
CITL: Citrate lyase | Citrate => Acetate + Oxaloacetate | cytosol | 4.1.3.6 | WP_085106242.1 | -
MDH2: Malate dehydrogenase (ubiquinone 8 as acceptor) | L-Malate + Ubiquinone-8 => Oxaloacetate + Ubiquinol-8 | cytosol | - | WP_085106321.1 | -
MDH3: Malate dehydrogenase (menaquinone 8 as acceptor) | L-Malate + Menaquinone 8 => Menaquinol 8 + Oxaloacetate | cytosol | - | WP_085106321.1 | -
FRD2: Fumarate reductase | Fumarate + Menaquinol 8 => Menaquinone 8 + Succinate | cytosol | - | WP_035963740.1 and WP_064847180.1 and WP_064847181.1 and WP_082943437.1 | -
SUCD1: Succinate dehydrogenase | FADH2 + Fumarate => FAD + Succinate | cytosol | 1.3.5.1 | WP_035963740.1 and WP_064847180.1 and WP_064847181.1 and WP_082943437.1 | -